Methane metabolism in an organism or community that the file does not name
Subsystem of model_spneumoniaeR6 (BioSystemsUM/BioISO), a genome-scale metabolic model of an organism or community that the file does not name. It holds 11 reactions and 21 genes.

- ATP + Acetate ⇌ Acetyl phosphate + ADP in the cytoplasmic. ATP+Acetate<=>ADP+Acetylphosphate (EC 2.7.2.1), encoded by ackA. KEGG R00315.
- CoA + Acetyl phosphate ⇌ Acetyl-CoA + Orthophosphate in the cytoplasmic. CoA+Acetylphosphate<=>Acetyl-CoA+Orthophosphate (EC 2.3.1.8), encoded by pta. KEGG R00230.
- beta-D-Fructose 6-phosphate + ATP → ADP + beta-D-Fructose 1,6-bisphosphate in the cytoplasmic. ATP+beta-D-Fructose6-phosphate=>ADP+beta-D-Fructose1,6-bisphosphate (EC 2.7.1.11), encoded by pfkA or fruB or lacC. KEGG R04779.
- H2O + 5,10-Methylenetetrahydrofolate + Glycine → Tetrahydrofolate + L-Serine in the cytoplasmic. 5,10-Methylenetetrahydrofolate+Glycine+H2O=>Tetrahydrofolate+L-Serine (EC 2.1.2.1), encoded by glyA. KEGG R00945.
- 2-Phospho-D-glycerate ⇌ 3-Phospho-D-glycerate in the cytoplasmic. 2-Phospho-D-glycerate<=>3-Phospho-D-glycerate (EC 5.4.2.1), encoded by gpmB or gpmB or gpmA. KEGG R01518.
- H2O + ATP → Orthophosphate + ADP in the cytoplasmic. ATP+H2O=>ADP+Orthophosphate (EC 3.6.1.15, 3.6.1.3, 3.6.1.5, 3.6.1.8, 3.6.3.14, 3.6.4.1), encoded by atpC or atpD or trkH or atpB or atpH or atpF or atpE or atpA or atpG. KEGG R00086.
- H+ + 5,10-Methylenetetrahydrofolate + NADPH → NADP+ + 5-Methyltetrahydrofolate in the cytoplasmic. 5,10-Methylenetetrahydrofolate+NADPH+H+=>5-Methyltetrahydrofolate+NADP+ (EC 1.5.1.20), encoded by metF. KEGG R01224.
- NADH + H+ + 5,10-Methylenetetrahydrofolate → 5-Methyltetrahydrofolate + NAD+ in the cytoplasmic. 5,10-Methylenetetrahydrofolate+NADH+H+=>5-Methyltetrahydrofolate+NAD+ (EC 1.5.1.20), encoded by metF. KEGG R07168.
- 2-Phospho-D-glycerate ⇌ H2O + Phosphoenolpyruvate in the cytoplasmic. 2-Phospho-D-glycerate<=>Phosphoenolpyruvate+H2O (EC 4.2.1.11), encoded by eno. KEGG R00658.
- AMP + Phosphoenolpyruvate + Orthophosphate → H2O + Pyruvate + ATP in the cytoplasmic. AMP+Phosphoenolpyruvate+Orthophosphate=>ATP+Pyruvate+H2O (EC 2.7.9.2), encoded by spr0704. KEGG R00199.
- H2O + Phosphoenolpyruvate + CO2 → Oxaloacetate + Orthophosphate in the cytoplasmic. H2O+Phosphoenolpyruvate+CO2=>Orthophosphate+Oxaloacetate (EC 4.1.1.31), encoded by ppc. KEGG R00345.